One subsystem of SGB_006 (petemeng/metagenomics-best-practices), a genome-scale metabolic model of an organism or community that the file does not name: 6 reactions and 2 genes.

1. S-Adenosyl-L-homocysteine homocysteinylribohydrolase, EC 3.2.2.9
   H2O + S-Adenosyl-homocysteine ⇌ Adenine + S-Ribosylhomocysteine  (cytosol)
   Genes: SGB_006__k141_42138_2
   KEGG R00194; MetaNetX MNXR95625

2. Methylthioadenosine methylthioribohydrolase, EC 3.2.2.9
   H2O + 5-Methylthioadenosine ⇌ Adenine + 5-Methylthio-D-ribose  (cytosol)
   Genes: SGB_006__k141_42138_2
   KEGG R01401; MetaNetX MNXR101744

3. 5'-deoxyadenosine nuclosidase, EC 3.2.2.9
   H2O + 5'-Deoxyadenosine ⇌ Adenine + 5'-deoxyribose  (cytosol)
   Genes: SGB_006__k141_42138_2
   MetaNetX MNXR95069

4. 5'-deoxyadenosine nuclosidase, EC 3.2.2.9
   H2O + 5'-Deoxyadenosine ⇌ Adenine + 5-Deoxy-D-ribose  (cytosol)
   Genes: SGB_006__k141_42138_2
   MetaNetX MNXR95069

5. S-(5-deoxy-D-ribos-5-yl)-L-homocysteine homocysteine-lyase, EC 4.4.1.21
   H2O + S-Ribosylhomocysteine ⇌ Homocysteine + D-Ribose  (cytosol)
   Genes: SGB_006__k141_55943_7

6. S-ribosylhomocysteine lyase, EC 4.4.1.21
   S-Ribosylhomocysteine ⇌ Homocysteine + 4-5-dihydroxy-2-3-pentanedione  (cytosol)
   Genes: SGB_006__k141_55943_7
   KEGG R01291; MetaNetX MNXR104026

Subsystem: autoinducer AI-2 biosynthesis I